Membrane Lipid Metabolism in Ruminococcus flavefaciens ATCC 19208
Subsystem of EMBL GEMs Ruminococcus flavefaciens ATCC 19208, a genome-scale metabolic model of Ruminococcus flavefaciens ATCC 19208. It holds 34 reactions and 12 genes.
The model file names no subsystems; reactions are grouped by the subsystem or pathway that their identifiers have in BiGG, VMH, KEGG or MetaCyc, so a group may be only a fragment of its pathway.

1. Acetyl-CoA carboxylase, EC 6.4.1.2
   Acetyl-CoA + ATP + Bicarbonate => ADP + H+ + Malonyl-CoA + Phosphate  (cytosol)

2. Malonyl-CoA-ACP transacylase, EC 2.3.1.86
   Acyl carrier protein + Malonyl-CoA <=> CoA + Malonyl-[acyl-carrier protein]  (cytosol)
   Genes: fabD or WP_028517514.1 or (fabD and acpP)

3. Beta-ketoacyl-ACP synthase, EC 2.3.1.86
   Acetyl-ACP + H+ + Malonyl-[acyl-carrier protein] => Acyl carrier protein + Acetoacetyl-ACP + CO2  (cytosol)
   Genes: fabF or L870_RS0113110 or (L870_RS0104615 and L870_RS0113110)

4. Acetyl-CoA ACP transacylase, EC 2.3.1.86
   Acyl carrier protein + Acetyl-CoA <=> Acetyl-ACP + CoA  (cytosol)
   Genes: L870_RS0104615 or L870_RS0113110 or (L870_RS0104615 and acpP)

5. Beta-ketoacyl-ACP synthase (2), EC 2.3.1.180
   Acetyl-CoA + H+ + Malonyl-[acyl-carrier protein] => Acetoacetyl-ACP + CO2 + CoA  (cytosol)
   Genes: L870_RS0104615 or L870_RS0113110 or (L870_RS0104615 and L870_RS0113110)

6. 3-hydroxy-myristoyl-ACP synthesis
   Dodecanoyl-ACP (n-C12:0ACP) + 2 H+ + Malonyl-[acyl-carrier protein] + NADPH => (R)-3-Hydroxytetradecanoyl-[acyl-carrier protein] + Acyl carrier protein + CO2 + NADP+  (cytosol)
   Genes: (L870_RS0104615 and fabG and L870_RS0113110) or (L870_RS0104615 and L870_RS0107750 and L870_RS0113110) or (L870_RS0104615 and L870_RS0113110 and L870_RS0115175)

7. Malonyl-ACP decarboxylase, EC 4.1.1.87
   H+ + Malonyl-[acyl-carrier protein] => Acetyl-ACP + CO2  (cytosol)
   Genes: L870_RS0113110

8. Acyl-CoA dehydrogenase (butanoyl-CoA), EC 1.3.99.3
   Butanoyl-CoA + FAD <=> Crotonoyl-CoA + FADH2  (cytosol)

9. 3-hydroxyacyl-CoA dehydratase (3-hydroxybutanoyl-CoA), EC 4.2.1.55
   (S)-3-Hydroxybutanoyl-CoA <=> Crotonoyl-CoA + H2O  (cytosol)
   Genes: L870_RS0113120 or L870_RS0113135

10. Acyl-CoA dehydrogenase (hexanoyl-CoA), EC 1.3.99.3
   FAD + Hexanoyl-CoA (n-C6:0CoA) <=> FADH2 + Trans-Hex-2-enoyl-CoA  (cytosol)

11. 3-hydroxyacyl-CoA dehydratase (3-hydroxyhexanoyl-CoA), EC 4.2.1.74
   (S)-3-Hydroxyhexanoyl-CoA <=> H2O + Trans-Hex-2-enoyl-CoA  (cytosol)
   Genes: L870_RS0113120 or L870_RS0113135

12. 3-cis-2-trans-enoyl-CoA isomerase, EC 5.3.3.8
   Tetradecenoyl-CoA (n-C14:1CoA) <=> Trans-Tetradec-2-enoyl-CoA  (cytosol)
   Genes: L870_RS0113120 or L870_RS0113135

13. 3-hydroxyacyl-CoA dehydratase (3-hydroxytetradecanoyl-CoA), EC 4.2.1.74
   (S)-3-Hydroxytetradecanoyl-CoA <=> H2O + Trans-Tetradec-2-enoyl-CoA  (cytosol)
   Genes: L870_RS0113120 or L870_RS0113135

14. 3-cis-2-trans-enoyl-CoA isomerase, EC 5.3.3.8
   Hexadecenoyl-CoA (n-C16:1CoA) <=> Trans-Hexadec-2-enoyl-CoA  (cytosol)
   Genes: L870_RS0113120 or L870_RS0113135

15. 3-hydroxyacyl-CoA dehydratase (3-hydroxyhexadecanoyl-CoA), EC 4.2.1.74
   (S)-3-Hydroxyhexadecanoyl-CoA <=> H2O + Trans-Hexadec-2-enoyl-CoA  (cytosol)
   Genes: L870_RS0113120 or L870_RS0113135

16. 3-cis-2-trans-enoyl-CoA isomerase, EC 5.3.3.8
   Octadecenoyl-CoA (n-C18:1CoA) <=> Trans-Octadec-2-enoyl-CoA  (cytosol)
   Genes: L870_RS0113120 or L870_RS0113135

17. 3-hydroxyacyl-CoA dehydratase (3-hydroxyoctadecanoyl-CoA), EC 4.2.1.134
   (S)-3-Hydroxyoctadecanoyl-CoA <=> H2O + Trans-Octadec-2-enoyl-CoA  (cytosol)
   Genes: L870_RS0113120 or L870_RS0113135

18. 3-hydroxyacyl-CoA dehydratase (3-hydroxydecanoyl-CoA), EC 4.2.1.74
   (S)-3-Hydroxydecanoyl-CoA <=> Trans-Dec-2-enoyl-CoA + H2O  (cytosol)
   Genes: L870_RS0113120 or L870_RS0113135

19. 3-hydroxyacyl-CoA dehydrogenase (acetoacetyl-CoA), EC 1.1.1.35
   Acetoacetyl-CoA + H+ + NADH <=> (S)-3-Hydroxybutanoyl-CoA + NAD+  (cytosol)
   Genes: L870_RS0106840 or L870_RS0113120 or L870_RS0113135

20. 3-hydroxyacyl-CoA dehydrogenase (acetoacetyl-CoA), EC 1.1.1.35
   (S)-3-Hydroxybutanoyl-CoA + NAD+ => Acetoacetyl-CoA + H+ + NADH  (cytosol)
   Genes: L870_RS0113120 or L870_RS0113135

21. 3-hydroxyacyl-CoA dehydrogenase (3-oxohexanoyl-CoA), EC 1.1.1.35
   3-Oxohexanoyl-CoA + H+ + NADH <=> (S)-3-Hydroxyhexanoyl-CoA + NAD+  (cytosol)
   Genes: L870_RS0106840 or L870_RS0113120 or L870_RS0113135

22. 3-hydroxyacyl-CoA dehydrogenase (3-oxohexanoyl-CoA), EC 1.1.1.35
   (S)-3-Hydroxyhexanoyl-CoA + NAD+ => 3-Oxohexanoyl-CoA + H+ + NADH  (cytosol)
   Genes: L870_RS0113120 or L870_RS0113135

23. 3-hydroxyacyl-CoA dehydrogenase (3-oxooctanoyl-CoA), EC 1.1.1.35
   3-Oxooctanoyl-CoA + H+ + NADH <=> (S)-3-Hydroxyoctanoyl-CoA + NAD+  (cytosol)
   Genes: L870_RS0106840 or L870_RS0113120 or L870_RS0113135

24. 3-hydroxyacyl-CoA dehydrogenase (3-oxooctanoyl-CoA), EC 1.1.1.35
   (S)-3-Hydroxyoctanoyl-CoA + NAD+ => 3-Oxooctanoyl-CoA + H+ + NADH  (cytosol)
   Genes: L870_RS0113120 or L870_RS0113135

25. 3-hydroxyacyl-CoA dehydrogenase (3-oxodecanoyl-CoA), EC 1.1.1.35
   3-Oxodecanoyl-CoA + H+ + NADH <=> (S)-3-Hydroxydecanoyl-CoA + NAD+  (cytosol)
   Genes: L870_RS0106840 or L870_RS0113120 or L870_RS0113135

26. 3-hydroxyacyl-CoA dehydrogenase (3-oxodecanoyl-CoA), EC 1.1.1.35
   (S)-3-Hydroxydecanoyl-CoA + NAD+ => 3-Oxodecanoyl-CoA + H+ + NADH  (cytosol)
   Genes: L870_RS0113120 or L870_RS0113135

27. 3-hydroxyacyl-CoA dehydrogenase (3-oxododecanoyl-CoA), EC 1.1.1.35
   3-Oxododecanoyl-CoA + H+ + NADH <=> (S)-3-Hydroxydodecanoyl-CoA + NAD+  (cytosol)
   Genes: L870_RS0106840 or L870_RS0113120 or L870_RS0113135

28. 3-hydroxyacyl-CoA dehydrogenase (3-oxododecanoyl-CoA), EC 1.1.1.35
   (S)-3-Hydroxydodecanoyl-CoA + NAD+ => 3-Oxododecanoyl-CoA + H+ + NADH  (cytosol)
   Genes: L870_RS0113120 or L870_RS0113135

29. 3-hydroxyacyl-CoA dehydrogenase (3-oxotetradecanoyl-CoA), EC 1.1.1.35
   3-Oxotetradecanoyl-CoA + H+ + NADH <=> (S)-3-Hydroxytetradecanoyl-CoA + NAD+  (cytosol)
   Genes: L870_RS0106840 or L870_RS0113120 or L870_RS0113135

30. 3-hydroxyacyl-CoA dehydrogenase (3-oxotetradecanoyl-CoA), EC 1.1.1.35
   (S)-3-Hydroxytetradecanoyl-CoA + NAD+ => 3-Oxotetradecanoyl-CoA + H+ + NADH  (cytosol)
   Genes: L870_RS0113120 or L870_RS0113135

31. 3-hydroxyacyl-CoA dehydrogenase (3-oxohexadecanoyl-CoA), EC 1.1.1.35
   3-Oxohexadecanoyl-CoA + H+ + NADH <=> (S)-3-Hydroxyhexadecanoyl-CoA + NAD+  (cytosol)
   Genes: L870_RS0106840 or L870_RS0113120 or L870_RS0113135

32. 3-hydroxyacyl-CoA dehydrogenase (3-oxohexadecanoyl-CoA), EC 1.1.1.35
   (S)-3-Hydroxyhexadecanoyl-CoA + NAD+ => 3-Oxohexadecanoyl-CoA + H+ + NADH  (cytosol)
   Genes: L870_RS0113120 or L870_RS0113135

33. 3-hydroxyacyl-CoA dehydrogenase (3-oxooctadecanoyl-CoA), peroxisomal, EC 1.1.1.35
   3-Oxooctadecanoyl-CoA + H+ + NADH <=> (S)-3-Hydroxyoctadecanoyl-CoA + NAD+  (cytosol)
   Genes: L870_RS0106840 or L870_RS0113120 or L870_RS0113135

34. 3-hydroxyacyl-CoA dehydrogenase (3-oxooctadecanoyl-CoA), EC 1.1.1.35
   (S)-3-Hydroxyoctadecanoyl-CoA + NAD+ => 3-Oxooctadecanoyl-CoA + H+ + NADH  (cytosol)
   Genes: L870_RS0113120 or L870_RS0113135

Genes: L870_RS0104615, L870_RS0113110, acpP, L870_RS0113120, L870_RS0113135, L870_RS0106840, fabF, fabG, L870_RS0107750, L870_RS0115175, fabD, WP_028517514.1